Glycerophospholipid metabolism in Bifidobacterium animalis subsp. lactis DSM 10140
Subsystem of KBase model GCF_000022965.1, a genome-scale metabolic model of Bifidobacterium animalis subsp. lactis DSM 10140. It holds 72 reactions and 9 genes.
The model file names no subsystems; reactions are grouped by the subsystem or pathway that their identifiers have in BiGG, VMH, KEGG or MetaCyc, so a group may be only a fragment of its pathway.

reaction | equation | compartment | EC | gene rule | PMID
rxn08807_c0: Lysophospholipase L1 (2-acylglycerophosphoethanolamine, n-C16:1) (periplasm) | H2O + 1-Acyl-sn-glycero-3-phosphoethanolamine hexadec-9-enoyl <=> H+ + Glycerophosphoethanolamine + hexadecenoate | cytosol | 3.1.1.5 | BALAT_RS00460 | -
rxn08838_c0: Lysophospholipase L2 (2-acylglycerophosphoethanolamine, n-C12:0) | H2O + 2-Acyl-sn-glycero-3-phosphoethanolamine dodecanoyl <=> H+ + Glycerophosphoethanolamine + ddca | cytosol | 3.1.1.5 | BALAT_RS00460 | -
rxn08809_c0: Lysophospholipase L1 (2-acylglycerophosphoethanolamine, n-C18:1) (periplasm) | H2O + L-2-Lysophosphatidylethanolamine <=> H+ + Glycerophosphoethanolamine + octadecenoate | cytosol | 3.1.1.5 | BALAT_RS00460 | -
rxn08841_c0: Lysophospholipase L2 (2-acylglycerophosphoethanolamine, n-C16:0) | H2O + 2-Acyl-sn-glycero-3-phosphoethanolamine (n-C16:0) <=> H+ + Palmitate + Glycerophosphoethanolamine | cytosol | 3.1.1.5 | BALAT_RS00460 | -
rxn08799_c0: Lysophospholipase L1 (2-acylglycerophosphotidate, n-C16:0) (periplasm) | H2O + 1-hexadecanoyl-sn-glycerol 3-phosphate <=> 2 H+ + Glycerol-3-phosphate + Palmitate | cytosol | 3.1.1.5 | BALAT_RS00460 | -
rxn08817_c0: Lysophospholipase L2 (2-acylglycerophosphotidate, n-C12:0) | H2O + 2-dodecanoyl-sn-glycerol 3-phosphate <=> 2 H+ + Glycerol-3-phosphate + ddca | cytosol | 3.1.1.5 | BALAT_RS00460 | -
rxn08796_c0: Lysophospholipase L1 (2-acylglycerophosphotidate, n-C12:0) (periplasm) | H2O + 1-dodecanoyl-sn-glycerol 3-phosphate <=> H+ + Glycerol-3-phosphate + ddca | cytosol | 3.1.1.5 | BALAT_RS00460 | -
rxn08823_c0: Lysophospholipase L2 (2-acylglycerophosphotidate, n-C18:1) | H2O + 2-octadec-11-enoyl-sn-glycerol 3-phosphate <=> 2 H+ + Glycerol-3-phosphate + octadecenoate | cytosol | 3.1.1.5 | BALAT_RS00460 | -
rxn08669_c0: Glycerophosphodiester phosphodiesterase (Glycerophosphoglycerol) | H2O + Glycerophosphoglycerol <=> H+ + Glycerol-3-phosphate + Glycerol | cytosol | 3.1.4.46 | BALAT_RS00990 | -
rxn08802_c0: Lysophospholipase L1 (2-acylglycerophosphotidate, n-C18:1) (periplasm) | H2O + 1-octadec-11-enoyl-sn-glycerol 3-phosphate <=> 2 H+ + Glycerol-3-phosphate + octadecenoate | cytosol | 3.1.1.5 | BALAT_RS00460 | -
rxn00612_c0: sn-Glycerol-3-phosphate:NADP+ 2-oxidoreductase | NADP + Glycerol-3-phosphate <=> NADPH + H+ + Glycerone-phosphate | cytosol | 1.1.1.94 | BALAT_RS01230 | -
rxn00611_c0: sn-Glycerol-3-phosphate:NAD+ 2-oxidoreductase | NAD + Glycerol-3-phosphate <=> NADH + H+ + Glycerone-phosphate | cytosol | 1.1.1.8, 1.1.1.94 | BALAT_RS01230 | -
rxn09111_c0: Phosphatidylglycerol synthase (n-C16:0) | Glycerol-3-phosphate + CDP-1,2-dihexadecanoylglycerol <=> CMP + Phosphatidylglycerophosphate dihexadecanoyl | cytosol | 2.7.8.5 | BALAT_RS03915 and BALAT_RS04070 and pgsA [BALAT_RS05525] | -
rxn09114_c0: Phosphatidylglycerol synthase (n-C18:1) | Glycerol-3-phosphate + CDP-1,2-dioctadec-11-enoylglycerol <=> CMP + Phosphatidylglycerophosphate dioctadec-11-enoyl | cytosol | 2.7.8.5 | BALAT_RS03915 and BALAT_RS04070 and pgsA [BALAT_RS05525] | -
rxn08822_c0: Lysophospholipase L2 (2-acylglycerophosphotidate, n-C18:0) | H2O + 2-octadecanoyl-sn-glycerol 3-phosphate <=> 2 H+ + Glycerol-3-phosphate + ocdca | cytosol | 3.1.1.5 | BALAT_RS00460 | -
rxn08801_c0: Lysophospholipase L1 (2-acylglycerophosphotidate, n-C18:0) (periplasm) | H2O + 1-octadecanoyl-sn-glycerol 3-phosphate <=> H+ + Glycerol-3-phosphate + ocdca | cytosol | 3.1.1.5 | BALAT_RS00460 | -
rxn08821_c0: Lysophospholipase L2 (2-acylglycerophosphotidate, n-C16:1) | H2O + 2-hexadec-9-enoyl-sn-glycerol 3-phosphate <=> 2 H+ + Glycerol-3-phosphate + hexadecenoate | cytosol | 3.1.1.5 | BALAT_RS00460 | -
rxn09113_c0: Phosphatidylglycerol synthase (n-C18:0) | Glycerol-3-phosphate + CDP-1,2-dioctadecanoylglycerol <=> CMP + Phosphatidylglycerophosphate dioctadecanoyl | cytosol | 2.7.8.5 | BALAT_RS03915 and BALAT_RS04070 and pgsA [BALAT_RS05525] | -
rxn08820_c0: Lysophospholipase L2 (2-acylglycerophosphotidate, n-C16:0) | H2O + 2-hexadecanoyl-sn-glycerol 3-phosphate <=> 2 H+ + Glycerol-3-phosphate + Palmitate | cytosol | 3.1.1.5 | BALAT_RS00460 | -
rxn09110_c0: Phosphatidylglycerol synthase (n-C14:1) | Glycerol-3-phosphate + CDP-1,2-ditetradec-7-enoylglycerol <=> CMP + Phosphatidylglycerophosphate ditetradec-7-enoyl | cytosol | 2.7.8.5 | BALAT_RS03915 and BALAT_RS04070 and pgsA [BALAT_RS05525] | -
rxn01073_c0: sn-Glycero-3-phosphoethanolamine glycerophosphohydrolase | H2O + Glycerophosphoethanolamine <=> H+ + Glycerol-3-phosphate + Aminoethanol | cytosol | 3.1.4.2, 3.1.4.46 | BALAT_RS00990 | -
rxn08818_c0: Lysophospholipase L2 (2-acylglycerophosphotidate, n-C14:0) | H2O + 2-tetradecanoyl-sn-glycerol 3-phosphate <=> 2 H+ + Glycerol-3-phosphate + Myristic acid | cytosol | 3.1.1.5 | BALAT_RS00460 | -
rxn09109_c0: Phosphatidylglycerol synthase (n-C14:0) | Glycerol-3-phosphate + CDP-1,2-ditetradecanoylglycerol <=> CMP + Phosphatidylglycerophosphate ditetradecanoyl | cytosol | 2.7.8.5 | BALAT_RS03915 and BALAT_RS04070 and pgsA [BALAT_RS05525] | -
rxn08800_c0: Lysophospholipase L1 (2-acylglycerophosphotidate, n-C16:1) (periplasm) | H2O + 1-hexadec-9-enoyl-sn-glycerol 3-phosphate <=> 2 H+ + Glycerol-3-phosphate + hexadecenoate | cytosol | 3.1.1.5 | BALAT_RS00460 | -
rxn08797_c0: Lysophospholipase L1 (2-acylglycerophosphotidate, n-C14:0) (periplasm) | H2O + 1-tetradecanoyl-sn-glycerol 3-phosphate <=> H+ + Glycerol-3-phosphate + Myristic acid | cytosol | 3.1.1.5 | BALAT_RS00460 | -
rxn09108_c0: Phosphatidylglycerol synthase (n-C12:0) | Glycerol-3-phosphate + CDP-1,2-didodecanoylglycerol <=> CMP + Phosphatidylglycerophosphate didodecanoyl | cytosol | 2.7.8.5 | BALAT_RS03915 and BALAT_RS04070 and pgsA [BALAT_RS05525] | -
rxn09112_c0: Phosphatidylglycerol synthase (n-C16:1) | Glycerol-3-phosphate + CDP-1,2-dihexadec-9-enoylglycerol <=> CMP + Phosphatidylglycerophosphate dihexadec-9-enoyl | cytosol | 2.7.8.5 | BALAT_RS03915 and BALAT_RS04070 and pgsA [BALAT_RS05525] | -
rxn08839_c0: Lysophospholipase L2 (2-acylglycerophosphoethanolamine, n-C14:0) | H2O + 2-Acyl-sn-glycero-3-phosphoethanolamine tetradecanoyl <=> H+ + Glycerophosphoethanolamine + Myristic acid | cytosol | 3.1.1.5 | BALAT_RS00460 | -
rxn08844_c0: Lysophospholipase L2 (2-acylglycerophosphoethanolamine, n-C18:1) | H2O + 2-Acyl-sn-glycero-3-phosphoethanolamine octadec-11-enoyl <=> H+ + Glycerophosphoethanolamine + octadecenoate | cytosol | 3.1.1.5 | BALAT_RS00460 | -
rxn08843_c0: Lysophospholipase L2 (2-acylglycerophosphoethanolamine, n-C18:0) | H2O + 2-Acyl-sn-glycero-3-phosphoethanolamine (n-C18:0) <=> H+ + Glycerophosphoethanolamine + ocdca | cytosol | 3.1.1.5 | BALAT_RS00460 | -
rxn08804_c0: Lysophospholipase L1 (2-acylglycerophosphoethanolamine, n-C14:0) (periplasm) | H2O + 1-Acyl-sn-glycero-3-phosphoethanolamine tetradecanoyl <=> H+ + Glycerophosphoethanolamine + Myristic acid | cytosol | 3.1.1.5 | BALAT_RS00460 | -
rxn08803_c0: Lysophospholipase L1 (2-acylglycerophosphoethanolamine, n-C12:0) (periplasm) | H2O + 1-Acyl-sn-glycero-3-phosphoethanolamine dodecanoyl <=> H+ + Glycerophosphoethanolamine + ddca | cytosol | 3.1.1.5 | BALAT_RS00460 | -
rxn08806_c0: Lysophospholipase L1 (2-acylglycerophosphoethanolamine, n-C16:0) (periplasm) | H2O + 1-Acyl-sn-glycero-3-phosphoethanolamine hexadecanoyl <=> H+ + Palmitate + Glycerophosphoethanolamine | cytosol | 3.1.1.5 | BALAT_RS00460 | -
rxn08813_c0: Lysophospholipase L1 (2-acylglycerophosphoglycerol, n-C16:0) (periplasm) | H2O + 1-Acyl-sn-glycero-3-phosphoglycerol hexadecanoyl <=> H+ + Palmitate + Glycerophosphoglycerol | cytosol | 3.1.1.5 | BALAT_RS00460 | -
rxn08848_c0: Lysophospholipase L2 (2-acylglycerophosphoglycerol, n-C16:0) | H2O + 2-Acyl-sn-glycero-3-phosphoglycerol hexadecanoyl <=> H+ + Palmitate + Glycerophosphoglycerol | cytosol | 3.1.1.5 | BALAT_RS00460 | -
rxn08814_c0: Lysophospholipase L1 (2-acylglycerophosphoglycerol, n-C16:1) (periplasm) | H2O + 1-Acyl-sn-glycero-3-phosphoglycerol hexadec-9-enoyl <=> H+ + Glycerophosphoglycerol + hexadecenoate | cytosol | 3.1.1.5 | BALAT_RS00460 | -
rxn08845_c0: Lysophospholipase L2 (2-acylglycerophosphoglycerol, n-C12:0) | H2O + 2-Acyl-sn-glycero-3-phosphoglycerol dodecanoyl <=> H+ + ddca + Glycerophosphoglycerol | cytosol | 3.1.1.5 | BALAT_RS00460 | -
rxn08810_c0: Lysophospholipase L1 (2-acylglycerophosphoglycerol, n-C12:0) (periplasm) | H2O + 1-Acyl-sn-glycero-3-phosphoglycerol dodecanoyl <=> H+ + ddca + Glycerophosphoglycerol | cytosol | 3.1.1.5 | BALAT_RS00460 | -
rxn08815_c0: Lysophospholipase L1 (2-acylglycerophosphoglycerol, n-C18:0) (periplasm) | H2O + 1-Acyl-sn-glycero-3-phosphoglycerol octadecanoyl <=> H+ + ocdca + Glycerophosphoglycerol | cytosol | 3.1.1.5 | BALAT_RS00460 | -
rxn08850_c0: Lysophospholipase L2 (2-acylglycerophosphoglycerol, n-C18:0) | H2O + 2-Acyl-sn-glycero-3-phosphoglycerol octadecanoyl <=> H+ + ocdca + Glycerophosphoglycerol | cytosol | 3.1.1.5 | BALAT_RS00460 | -
rxn09156_c0: Phospholipase A2 (phosphatidylethanolamine, n-C18:0) (periplasm) | 3 H+ + ocdca + L-2-Lysophosphatidylethanolamine => H2O + phosphatidylethanolamine dioctadecanoyl | cytosol | 3.1.1.4 | - | -
rxn09163_c0: Phospholipase A2 (phosphatidylglycerol, n-C18:0) (periplasm) | H+ + ocdca + 1-Acyl-sn-glycero-3-phosphoglycerol octadecanoyl => H2O + Phosphatidylglycerol dioctadecanoyl | cytosol | 3.1.1.4 | - | -
rxn08812_c0: Lysophospholipase L1 (2-acylglycerophosphoglycerol, n-C14:1) (periplasm) | H2O + 1-Acyl-sn-glycero-3-phosphoglycerol tetradec-7-enoyl <=> H+ + Glycerophosphoglycerol + tetradecenoate | cytosol | 3.1.1.5 | BALAT_RS00460 | -
rxn08846_c0: Lysophospholipase L2 (2-acylglycerophosphoglycerol, n-C14:0) | H2O + 2-Acyl-sn-glycero-3-phosphoglycerol tetradecanoyl <=> H+ + Glycerophosphoglycerol + Myristic acid | cytosol | 3.1.1.5 | BALAT_RS00460 | -
rxn08851_c0: Lysophospholipase L2 (2-acylglycerophosphoglycerol, n-C18:1) | H2O + 2-Acyl-sn-glycero-3-phosphoglycerol octadec-11-enoyl <=> H+ + Glycerophosphoglycerol + octadecenoate | cytosol | 3.1.1.5 | BALAT_RS00460 | -
rxn08811_c0: Lysophospholipase L1 (2-acylglycerophosphoglycerol, n-C14:0) (periplasm) | H2O + 1-Acyl-sn-glycero-3-phosphoglycerol tetradecanoyl <=> H+ + Glycerophosphoglycerol + Myristic acid | cytosol | 3.1.1.5 | BALAT_RS00460 | -
rxn08816_c0: Lysophospholipase L1 (2-acylglycerophosphoglycerol, n-C18:1) (periplasm) | H2O + 1-Acyl-sn-glycero-3-phosphoglycerol octadec-11-enoyl <=> H+ + Glycerophosphoglycerol + octadecenoate | cytosol | 3.1.1.5 | BALAT_RS00460 | -
rxn08849_c0: Lysophospholipase L2 (2-acylglycerophosphoglycerol, n-C16:1) | H2O + 2-Acyl-sn-glycero-3-phosphoglycerol hexadec-9-enoyl <=> H+ + Glycerophosphoglycerol + hexadecenoate | cytosol | 3.1.1.5 | BALAT_RS00460 | -
rxn08842_c0: Lysophospholipase L2 (2-acylglycerophosphoethanolamine, n-C16:1) | H2O + 2-Acyl-sn-glycero-3-phosphoethanolamine hexadec-9-enoyl <=> H+ + Glycerophosphoethanolamine + hexadecenoate | cytosol | 3.1.1.5 | BALAT_RS00460 | -
rxn08805_c0: Lysophospholipase L1 (2-acylglycerophosphoethanolamine, n-C14:1) (periplasm) | H2O + 1-Acyl-sn-glycero-3-phosphoethanolamine tetradec-7-enoyl <=> H+ + Glycerophosphoethanolamine + tetradecenoate | cytosol | 3.1.1.5 | BALAT_RS00460 | -
rxn08084_c0: 1-tetradecanoyl-sn-glycerol 3-phosphate O-acyltransferase (n-C14:0) | H+ + Myristoyl-ACP + 1-tetradecanoyl-sn-glycerol 3-phosphate => ACP + 1,2-ditetradecanoyl-sn-glycerol 3-phosphate | cytosol | 2.3.1.51 | BALAT_RS05475 and BALAT_RS01225 | -
rxn08088_c0: 1-octadecanoyl-sn-glycerol 3-phosphate O-acyltransferase (n-C18:0) | 2 H+ + Octadecanoyl-ACP + 1-octadecanoyl-sn-glycerol 3-phosphate <=> ACP + 1,2-dioctadecanoyl-sn-glycerol 3-phosphate | cytosol | 2.3.1.51 | BALAT_RS05475 and BALAT_RS01225 | -
rxn08311_c0: CDP-diacylglycerol synthetase (n-C18:0) | CTP + 1,2-dioctadecanoyl-sn-glycerol 3-phosphate <=> PPi + H+ + CDP-1,2-dioctadecanoylglycerol | cytosol | 2.7.7.41 | BALAT_RS03835 | -
rxn09210_c0: Phosphatidylserine syntase (n-C18:0) | L-Serine + CDP-1,2-dioctadecanoylglycerol => CMP + 2 H+ + phosphatidylserine dioctadecanoyl | cytosol | 2.7.8.8 | - | -
rxn09202_c0: Phosphatidylserine decarboxylase (n-C18:0) | 2 H+ + phosphatidylserine dioctadecanoyl => CO2 + phosphatidylethanolamine dioctadecanoyl | cytosol | 4.1.1.65 | - | -
rxn08307_c0: CDP-diacylglycerol synthetase (n-C14:0) | CTP + 1,2-ditetradecanoyl-sn-glycerol 3-phosphate <=> PPi + H+ + CDP-1,2-ditetradecanoylglycerol | cytosol | 2.7.7.41 | BALAT_RS03835 | -
rxn08083_c0: 1-tetradecanoyl-sn-glycerol 3-phosphate O-acyltransferase (n-C12:0) | H+ + Dodecanoyl-ACP + 1-dodecanoyl-sn-glycerol 3-phosphate => ACP + 1,2-didodecanoyl-sn-glycerol 3-phosphate | cytosol | 2.3.1.51 | BALAT_RS05475 and BALAT_RS01225 | -
rxn08306_c0: CDP-diacylglycerol synthetase (n-C12:0) | CTP + 1,2-didodecanoyl-sn-glycerol 3-phosphate <=> PPi + H+ + CDP-1,2-didodecanoylglycerol | cytosol | 2.7.7.41 | BALAT_RS03835 | -
rxn00758_c0: sn-Glycero-3-phosphocholine glycerophosphohydrolase | H2O + Glycerophosphocholine => H+ + Glycerol-3-phosphate + Choline | cytosol | 3.1.4.2, 3.1.4.46 | BALAT_RS00990 | -
rxn08086_c0: 1-hexadecanoyl-sn-glycerol 3-phosphate O-acyltransferase (n-C16:0) | H+ + Palmitoyl-ACP + 1-hexadecanoyl-sn-glycerol 3-phosphate => ACP + 1,2-dihexadecanoyl-sn-glycerol 3-phosphate | cytosol | 2.3.1.51 | BALAT_RS05475 and BALAT_RS01225 | -
rxn08309_c0: CDP-diacylglycerol synthetase (n-C16:0) | CTP + 1,2-dihexadecanoyl-sn-glycerol 3-phosphate <=> PPi + H+ + CDP-1,2-dihexadecanoylglycerol | cytosol | 2.7.7.41 | BALAT_RS03835 | -
rxn08798_c0: Lysophospholipase L1 (2-acylglycerophosphotidate, n-C14:1) (periplasm) | H2O + 1-tetradec-7-enoyl-sn-glycerol 3-phosphate => 2 H+ + Glycerol-3-phosphate + tetradecenoate | cytosol | 3.1.1.5 | BALAT_RS00460 | -
rxn08085_c0: 1-tetradec-7-enoyl-sn-glycerol 3-phosphate O-acyltransferase (n-C14:1) | H+ + Tetradecenoyl-ACP + 1-tetradec-7-enoyl-sn-glycerol 3-phosphate => ACP + 1,2-ditetradec-7-enoyl-sn-glycerol 3-phosphate | cytosol | 2.3.1.51 | BALAT_RS05475 and BALAT_RS01225 | -
rxn08308_c0: CDP-diacylglycerol synthetase (n-C14:1) | CTP + 1,2-ditetradec-7-enoyl-sn-glycerol 3-phosphate <=> PPi + H+ + CDP-1,2-ditetradec-7-enoylglycerol | cytosol | 2.7.7.41 | BALAT_RS03835 | -
rxn08847_c0: Lysophospholipase L2 (2-acylglycerophosphoglycerol, n-C14:1) | H2O + 2-Acyl-sn-glycero-3-phosphoglycerol tetradec-7-enoyl => H+ + Glycerophosphoglycerol + tetradecenoate | cytosol | 3.1.1.5 | BALAT_RS00460 | -
rxn08089_c0: 1-octadec-7-enoyl-sn-glycerol 3-phosphate O-acyltransferase (n-C18:1) | H+ + Octadecenoyl-ACP + 1-octadec-11-enoyl-sn-glycerol 3-phosphate => ACP + 1,2-dioctadec-11-enoyl-sn-glycerol 3-phosphate | cytosol | 2.3.1.51 | BALAT_RS05475 and BALAT_RS01225 | -
rxn08312_c0: CDP-diacylglycerol synthetase (n-C18:1) | CTP + 1,2-dioctadec-11-enoyl-sn-glycerol 3-phosphate <=> PPi + H+ + CDP-1,2-dioctadec-11-enoylglycerol | cytosol | 2.7.7.41 | BALAT_RS03835 | -
rxn08840_c0: Lysophospholipase L2 (2-acylglycerophosphoethanolamine, n-C14:1) | H2O + 2-Acyl-sn-glycero-3-phosphoethanolamine tetradec-7-enoyl => H+ + Glycerophosphoethanolamine + tetradecenoate | cytosol | 3.1.1.5 | BALAT_RS00460 | -
rxn08087_c0: 1-hexadec-7-enoyl-sn-glycerol 3-phosphate O-acyltransferase (n-C16:1) | H+ + Hexadecenoyl-ACP + 1-hexadec-9-enoyl-sn-glycerol 3-phosphate => ACP + 1,2-dihexadec-9-enoyl-sn-glycerol 3-phosphate | cytosol | 2.3.1.51 | BALAT_RS05475 and BALAT_RS01225 | -
rxn08310_c0: CDP-diacylglycerol synthetase (n-C16:1) | CTP + 1,2-dihexadec-9-enoyl-sn-glycerol 3-phosphate <=> PPi + H+ + CDP-1,2-dihexadec-9-enoylglycerol | cytosol | 2.7.7.41 | BALAT_RS03835 | -
rxn08808_c0: Lysophospholipase L1 (2-acylglycerophosphoethanolamine, n-C18:0) (periplasm) | H2O + H+ + L-2-Lysophosphatidylethanolamine => Glycerophosphoethanolamine + ocdca | cytosol | 3.1.1.5 | BALAT_RS00460 | -
rxn08819_c0: Lysophospholipase L2 (2-acylglycerophosphotidate, n-C14:1) | H2O + 2-tetradec-7-enoyl-sn-glycerol 3-phosphate => 2 H+ + Glycerol-3-phosphate + tetradecenoate | cytosol | 3.1.1.5 | BALAT_RS00460 | -

Genes: BALAT_RS00460, BALAT_RS05475, BALAT_RS01225, BALAT_RS03835, BALAT_RS00990, BALAT_RS01230, BALAT_RS03915, BALAT_RS04070, pgsA